Polyketide sugar unit biosynthesis in Denitrovibrio acetiphilus (strain DSM 12809 / N2460)
Subsystem of Path2Models BMID000000141457, a genome-scale metabolic model of Denitrovibrio acetiphilus (strain DSM 12809 / N2460). It holds 3 reactions and 6 genes.
The model assigns no subsystems; reactions are grouped by the KEGG pathway of their KEGG reaction, so a group may be only a fragment of its pathway. Arrows are two-way because the pipeline did not curate directions.

- dTDP-4-amino-4,6-dideoxy-D-glucose(1-) + 2-oxoglutarate <=> dTDP-4-dehydro-6-deoxy-alpha-D-glucose + L-glutamate in the intracellular. dTDP-4-amino-4,6-dideoxy-D-glucose:2-oxoglutarate aminotransferase (EC 2.6.1.33, 2.6.1.59), encoded by MetaCyc_GHC2_2824_MONOMER.
- H2O + dTDP-4-dehydro-6-deoxy-alpha-D-glucose <=> dTDP-alpha-D-glucose in the intracellular. dTDPglucose 4,6-hydro-lyase (EC 4.2.1.46), encoded by Dacet_2440 or Dacet_2762 or MetaCyc_GHC2_2805_MONOMER.
- H(+) + diphosphate(3-) + dTDP-alpha-D-glucose <=> H(+) + dTTP(3-) + alpha-D-glucose 1-phosphate(2-) in the intracellular. dTTP:alpha-D-glucose-1-phosphate thymidylyltransferase (EC 2.7.7.24, 2.7.7.33), encoded by Dacet_2761 or MetaCyc_GHC2_2804_MONOMER.